One subsystem of H. lacustris strain nies (asaldivar93/haematococcus_lacustris), a genome-scale metabolic model of an organism or community that the file does not name: 12 reactions.
The model file names no subsystems; reactions are grouped by the subsystem or pathway that their identifiers have in BiGG, VMH, KEGG or MetaCyc, so a group may be only a fragment of its pathway.

1. spectral decomposition of solar light measured from Earth's surface
   Photon (380 to 750 nm, visible spectrum) [extracellular] => 4.26984e-05 Photon (281 to 306 nm, UVB) [cytoplasm] + 0.0882531 Photon (406 to 454 nm, indigo/blue) [thylakoid] + 0.187391 Photon (378 to 482 nm, violet/blue) [thylakoid] + 0.114958 Photon (417 to 472 nm, indigo/blue) [chloroplast] + 0.185664 Photon (608 to 666 nm, orange/red) [chloroplast] + 0.0836165 Photon (659 to 684 nm, red) [thylakoid] + 0.0944049 Photon (662 to 691 nm, red) [thylakoid] + 0.19581 Photon (451 to 526 nm, blue/green) [chloroplast]

2. spectral decomposition of solar light measured from outer space
   Photon (380 to 750 nm, visible spectrum) [extracellular] => 0.00912663 Photon (281 to 306 nm, UVB) [cytoplasm] + 0.107054 Photon (406 to 454 nm, indigo/blue) [thylakoid] + 0.224062 Photon (378 to 482 nm, violet/blue) [thylakoid] + 0.133592 Photon (417 to 472 nm, indigo/blue) [chloroplast] + 0.171752 Photon (608 to 666 nm, orange/red) [chloroplast] + 0.0728979 Photon (659 to 684 nm, red) [thylakoid] + 0.0843155 Photon (662 to 691 nm, red) [thylakoid] + 0.20968 Photon (451 to 526 nm, blue/green) [chloroplast]

3. spectral decomposition of 60W incandescent light bulb
   Photon (380 to 750 nm, visible spectrum) [extracellular] => 1.65225e-05 Photon (281 to 306 nm, UVB) [cytoplasm] + 0.00999388 Photon (406 to 454 nm, indigo/blue) [thylakoid] + 0.0246023 Photon (378 to 482 nm, violet/blue) [thylakoid] + 0.0162762 Photon (417 to 472 nm, indigo/blue) [chloroplast] + 0.229913 Photon (608 to 666 nm, orange/red) [chloroplast] + 0.127541 Photon (659 to 684 nm, red) [thylakoid] + 0.152917 Photon (662 to 691 nm, red) [thylakoid] + 0.053691 Photon (451 to 526 nm, blue/green) [chloroplast]

4. spectral decomposition of 18W warm white fluorescent light bulb
   Photon (380 to 750 nm, visible spectrum) [extracellular] => 0.0226083 Photon (281 to 306 nm, UVB) [cytoplasm] + 0.152956 Photon (406 to 454 nm, indigo/blue) [thylakoid] + 0.231224 Photon (378 to 482 nm, violet/blue) [thylakoid] + 0.152106 Photon (417 to 472 nm, indigo/blue) [chloroplast] + 0.159332 Photon (608 to 666 nm, orange/red) [chloroplast] + 0.0351273 Photon (659 to 684 nm, red) [thylakoid] + 0.037872 Photon (662 to 691 nm, red) [thylakoid] + 0.11038 Photon (451 to 526 nm, blue/green) [chloroplast]

5. spectral decomposition of 215W cool white fluorescent light bulb
   Photon (380 to 750 nm, visible spectrum) [extracellular] => 9.86916e-05 Photon (281 to 306 nm, UVB) [cytoplasm] + 0.0979155 Photon (406 to 454 nm, indigo/blue) [thylakoid] + 0.15074 Photon (378 to 482 nm, violet/blue) [thylakoid] + 0.107797 Photon (417 to 472 nm, indigo/blue) [chloroplast] + 0.194659 Photon (608 to 666 nm, orange/red) [chloroplast] + 0.0307226 Photon (659 to 684 nm, red) [thylakoid] + 0.0313578 Photon (662 to 691 nm, red) [thylakoid] + 0.11138 Photon (451 to 526 nm, blue/green) [chloroplast]

6. spectral decomposition of metal halide lamp
   Photon (380 to 750 nm, visible spectrum) [extracellular] => 0.12093 Photon (406 to 454 nm, indigo/blue) [thylakoid] + 0.191655 Photon (378 to 482 nm, violet/blue) [thylakoid] + 0.134004 Photon (417 to 472 nm, indigo/blue) [chloroplast] + 0.119049 Photon (608 to 666 nm, orange/red) [chloroplast] + 0.0401929 Photon (659 to 684 nm, red) [thylakoid] + 0.0452113 Photon (662 to 691 nm, red) [thylakoid] + 0.119084 Photon (451 to 526 nm, blue/green) [chloroplast]

7. spectral decomposition of high pressure sodium lamp
   Photon (380 to 750 nm, visible spectrum) [extracellular] => 0.0151965 Photon (406 to 454 nm, indigo/blue) [thylakoid] + 0.0328055 Photon (378 to 482 nm, violet/blue) [thylakoid] + 0.02772 Photon (417 to 472 nm, indigo/blue) [chloroplast] + 0.242893 Photon (608 to 666 nm, orange/red) [chloroplast] + 0.0514568 Photon (659 to 684 nm, red) [thylakoid] + 0.0536969 Photon (662 to 691 nm, red) [thylakoid] + 0.058194 Photon (451 to 526 nm, blue/green) [chloroplast]

8. spectral decomposition of growth room
   Photon (380 to 750 nm, visible spectrum) [extracellular] => 4.11266e-05 Photon (281 to 306 nm, UVB) [cytoplasm] + 0.0754123 Photon (406 to 454 nm, indigo/blue) [thylakoid] + 0.117406 Photon (378 to 482 nm, violet/blue) [thylakoid] + 0.0830332 Photon (417 to 472 nm, indigo/blue) [chloroplast] + 0.20333 Photon (608 to 666 nm, orange/red) [chloroplast] + 0.0570026 Photon (659 to 684 nm, red) [thylakoid] + 0.0643077 Photon (662 to 691 nm, red) [thylakoid] + 0.094128 Photon (451 to 526 nm, blue/green) [chloroplast]

9. spectral decomposition of white LED
   Photon (380 to 750 nm, visible spectrum) [extracellular] => 0.000222204 Photon (281 to 306 nm, UVB) [cytoplasm] + 0.00711767 Photon (406 to 454 nm, indigo/blue) [thylakoid] + 0.0459156 Photon (378 to 482 nm, violet/blue) [thylakoid] + 0.0273521 Photon (417 to 472 nm, indigo/blue) [chloroplast] + 0.256809 Photon (608 to 666 nm, orange/red) [chloroplast] + 0.0703213 Photon (659 to 684 nm, red) [thylakoid] + 0.0753153 Photon (662 to 691 nm, red) [thylakoid] + 0.15185 Photon (451 to 526 nm, blue/green) [chloroplast]

10. spectral decomposition of red LED array (653nm)
   Photon (380 to 750 nm, visible spectrum) [extracellular] => 0.870291 Photon (608 to 666 nm, orange/red) [chloroplast] + 0.274325 Photon (659 to 684 nm, red) [thylakoid] + 0.195494 Photon (662 to 691 nm, red) [thylakoid]

11. spectral decomposition of red LED (674nm)
   Photon (380 to 750 nm, visible spectrum) [extracellular] => 0.265728 Photon (608 to 666 nm, orange/red) [chloroplast] + 0.660147 Photon (659 to 684 nm, red) [thylakoid] + 0.725321 Photon (662 to 691 nm, red) [thylakoid]

12. spectral decomposition of an optimized LED for growth
   Photon (380 to 750 nm, visible spectrum) [extracellular] => 0.220794 Photon (608 to 666 nm, orange/red) [chloroplast] + 0.638343 Photon (659 to 684 nm, red) [thylakoid] + 0.733622 Photon (662 to 691 nm, red) [thylakoid]

Subsystem: G_Spectral decomposition